Methylglyoxal Metabolism in an organism or community that the file does not name
Subsystem of iECNA114_1301 (pascalaldo/bigg_models_data), a genome-scale metabolic model of an organism or community that the file does not name. It holds 9 reactions and 8 genes.

- H2O + Aminoacetone + O2 -> Methylglyoxal + Ammonium + Hydrogen peroxide in the cytosol. Aminoacetone:oxygen oxidoreductase(deaminating)(flavin-containing) (EC 1.4.3.21, 1.4.3.4, 1.4.3.6), no gene assigned.
- H+ + Methylglyoxal + NADPH -> NADP+ + Acetol in the cytosol. aldose reductase (methylglyoxal) (EC 1.1.1, 1.1.1.-), encoded by ECNA114_3093 or ECNA114_0192 or ECNA114_1827 or ECNA114_3084.
- H2O + Methylglyoxal -> H+ + D-Lactate in the cytosol. glyoxalase III (EC 4.2.1.130), no gene assigned.
- H+ + NADH + Methylglyoxal -> D-Lactaldehyde + NAD+ in the cytosol. D-Lactaldehyde:NAD+ 1-oxidoreductase (EC 1.1.1.78, 1.1.1.79), encoded by ECNA114_4086.
- D-Lactaldehyde + H+ + NADH <-> NAD+ + (R)-Propane-1,2-diol in the cytosol. lacaldehyde reductase (R-propane-1,2-diol forming) (EC 1.1.1.77), no gene assigned.
- H+ + Methylglyoxal + NADPH -> NADP+ + L-Lactaldehyde in the cytosol. L-Lactaldehyde:NADP+ 1-oxidoreductase (EC 1.1.1.283, 1.2.1.49), no gene assigned.
- Methylglyoxal + Reduced glutathione -> (R)-S-Lactoylglutathione in the cytosol. lactoylglutathione lyase (EC 4.4.1.5), encoded by ECNA114_1699.
- (R)-S-Lactoylglutathione + H2O -> H+ + Reduced glutathione + D-Lactate in the cytosol. hydroxyacylglutathione hydrolase (EC 3.1.2.6), encoded by ECNA114_0197.
- Dihydroxyacetone phosphate -> Methylglyoxal + Phosphate in the cytosol. methylglyoxal synthase (EC 4.2.3.3), encoded by ECNA114_1042.

Genes: ECNA114_3093, ECNA114_0192, ECNA114_1827, ECNA114_3084, ECNA114_0197, ECNA114_4086, ECNA114_1699, ECNA114_1042